AGORA2 Salmonella enterica subsp enterica serovar Agona str 21 H 10: Phenylpropanoid biosynthesis
Organism: Salmonella enterica subsp enterica serovar Agona str 21 H 10
4 reactions and 2 genes.

1. Coniferyl aldehyde:NADP oxidoreductase
   Coniferaldehyde + H2O + NADP+ <-> Ferulate + 2 H+ + NADPH  (cytosol)
   Genes: WP_000173208.1 or SA21_RS14220

2. Coniferyl aldehyde:NAD oxidoreductase
   Coniferaldehyde + H2O + NAD+ <-> Ferulate + 2 H+ + NADH  (cytosol)
   Genes: SA21_RS14220 or WP_000173208.1

3. sinapoyl aldehyde:NADP oxidoreductase
   H2O + NADP+ + Sinapaldehyde <-> 2 H+ + NADPH + Sinapate  (cytosol)
   Genes: SA21_RS14220 or WP_000173208.1

4. sinapoyl aldehyde:NAD oxidoreductase
   H2O + NAD+ + Sinapaldehyde <-> 2 H+ + NADH + Sinapate  (cytosol)
   Genes: WP_000173208.1 or SA21_RS14220

Genes: WP_000173208.1, SA21_RS14220